Glycolysis/gluconeogenesis in Erysipelotrichaceae nov ERR2230080
Subsystem of AGORA2 Erysipelotrichaceae nov ERR2230080, a genome-scale metabolic model of Erysipelotrichaceae nov ERR2230080, version 2.01. It holds 30 reactions and 49 genes.

1. 6-phospho-beta-glucosidase (6PHBG), EC 3.2.1.86
   H2O + Salicin 6-phosphate => 2-(Hydroxymethyl)phenol + D-Glucose 6-phosphate  (cytosol)
   Genes: ERR2230080.contigs.RAST.CDS.580 or ERR2230080.contigs.RAST.CDS.1987 or ERR2230080.contigs.RAST.CDS.147 or ERR2230080.contigs.RAST.CDS.1647 or ERR2230080.contigs.RAST.CDS.1642 or ERR2230080.contigs.RAST.CDS.898 or ERR2230080.contigs.RAST.CDS.1501 or ERR2230080.contigs.RAST.CDS.1255 or ERR2230080.contigs.RAST.CDS.1930 or ERR2230080.contigs.RAST.CDS.159 or ERR2230080.contigs.RAST.CDS.2390 or ERR2230080.contigs.RAST.CDS.332 or ERR2230080.contigs.RAST.CDS.759 or ERR2230080.contigs.RAST.CDS.752 or ERR2230080.contigs.RAST.CDS.917 or ERR2230080.contigs.RAST.CDS.219 or ERR2230080.contigs.RAST.CDS.300 or ERR2230080.contigs.RAST.CDS.1968 or ERR2230080.contigs.RAST.CDS.1016 or ERR2230080.contigs.RAST.CDS.924 or ERR2230080.contigs.RAST.CDS.107 or ERR2230080.contigs.RAST.CDS.1253 or ERR2230080.contigs.RAST.CDS.2628 or ERR2230080.contigs.RAST.CDS.1916 or ERR2230080.contigs.RAST.CDS.282 or ERR2230080.contigs.RAST.CDS.1052

2. alpha-D-Glucose 6-phosphate ketol-isomerase (G6PI), EC 5.3.1.9
   D-Glucose 6-phosphate <=> beta-D-glucose 6-phosphate  (cytosol)
   Genes: ERR2230080.contigs.RAST.CDS.687

3. beta-D-Glucose 6-phosphate ketol-isomerase (G6PI3), EC 5.3.1.9
   beta-D-glucose 6-phosphate <=> D-Fructose 6-phosphate  (cytosol)
   Genes: ERR2230080.contigs.RAST.CDS.687

4. Phosphofructokinase (PFK), EC 2.7.1.11
   ATP + D-Fructose 6-phosphate => ADP + D-Fructose 1,6-bisphosphate + H+  (cytosol)
   Genes: ERR2230080.contigs.RAST.CDS.478 or ERR2230080.contigs.RAST.CDS.326

5. Fructose-Bisphosphate Aldolase (FBA), EC 4.1.2.13
   D-Fructose 1,6-bisphosphate <=> Dihydroxyacetone phosphate + Glyceraldehyde 3-phosphate  (cytosol)
   Genes: ERR2230080.contigs.RAST.CDS.1597

6. Triose-Phosphate Isomerase (TPI), EC 5.3.1.1
   Dihydroxyacetone phosphate <=> Glyceraldehyde 3-phosphate  (cytosol)
   Genes: ERR2230080.contigs.RAST.CDS.566

7. Glyceraldehyde-3-Phosphate Dehydrogenase (GAPD), EC 1.2.1.12, 1.2.1.59
   Glyceraldehyde 3-phosphate + NAD+ + phosphate <=> 3-Phospho-D-glyceroyl phosphate + H+ + NADH  (cytosol)
   Genes: ERR2230080.contigs.RAST.CDS.582

8. Acylphosphatase (ACYP), EC 3.6.1.7
   3-Phospho-D-glyceroyl phosphate + H2O => 3-Phospho-D-glycerate + H+ + phosphate  (cytosol)
   Genes: ERR2230080.contigs.RAST.CDS.443

9. Phosphoglycerate Kinase (PGK), EC 2.7.2.3
   3-Phospho-D-glycerate + ATP <=> 3-Phospho-D-glyceroyl phosphate + ADP  (cytosol)
   Genes: ERR2230080.contigs.RAST.CDS.567

10. Phosphoglycerate Mutase (PGM), EC 5.4.2.1, 5.4.2.11, 5.4.2.12
   D-Glycerate 2-phosphate <=> 3-Phospho-D-glycerate  (cytosol)
   Genes: ERR2230080.contigs.RAST.CDS.555

11. Glucose-6-Phosphate Isomerase (PGI), EC 5.3.1.9
   D-Glucose 6-phosphate <=> D-Fructose 6-phosphate  (cytosol)
   Genes: ERR2230080.contigs.RAST.CDS.687

12. phosphoglucomutase (PGMT2), EC 5.4.2.2
   beta D-Glucose 1-phosphate <=> beta-D-glucose 6-phosphate  (cytosol)
   Genes: ERR2230080.contigs.RAST.CDS.292 or ERR2230080.contigs.RAST.CDS.2752

13. Phosphoglucomutase (PGMT), EC 5.4.2.2, 5.4.2.5, 5.4.2.8
   D-Glucose 1-phosphate <=> D-Glucose 6-phosphate  (cytosol)

14. Salicin 6 phosphate glucohydrolase (6PHBG2), EC 3.2.1.86
   H2O + Salicin 6-phosphate => 2-(Hydroxymethyl)phenol + beta-D-glucose 6-phosphate  (cytosol)
   Genes: ERR2230080.contigs.RAST.CDS.1642 or ERR2230080.contigs.RAST.CDS.1647 or ERR2230080.contigs.RAST.CDS.580 or ERR2230080.contigs.RAST.CDS.147 or ERR2230080.contigs.RAST.CDS.1987 or ERR2230080.contigs.RAST.CDS.898 or ERR2230080.contigs.RAST.CDS.1930 or ERR2230080.contigs.RAST.CDS.1255 or ERR2230080.contigs.RAST.CDS.1501 or ERR2230080.contigs.RAST.CDS.759 or ERR2230080.contigs.RAST.CDS.332 or ERR2230080.contigs.RAST.CDS.752 or ERR2230080.contigs.RAST.CDS.2390 or ERR2230080.contigs.RAST.CDS.159 or ERR2230080.contigs.RAST.CDS.917 or ERR2230080.contigs.RAST.CDS.1916 or ERR2230080.contigs.RAST.CDS.2628 or ERR2230080.contigs.RAST.CDS.107 or ERR2230080.contigs.RAST.CDS.1253 or ERR2230080.contigs.RAST.CDS.1052 or ERR2230080.contigs.RAST.CDS.282 or ERR2230080.contigs.RAST.CDS.300 or ERR2230080.contigs.RAST.CDS.219 or ERR2230080.contigs.RAST.CDS.1016 or ERR2230080.contigs.RAST.CDS.924 or ERR2230080.contigs.RAST.CDS.1968

15. Arbutin 6-phosphate glucohydrolase (AB6PGH), EC 3.2.1.86
   Arbutin 6-phosphate + H2O => D-Glucose 6-phosphate + Hydroquinone  (cytosol)
   Genes: ERR2230080.contigs.RAST.CDS.917 or ERR2230080.contigs.RAST.CDS.332 or ERR2230080.contigs.RAST.CDS.752 or ERR2230080.contigs.RAST.CDS.759 or ERR2230080.contigs.RAST.CDS.159 or ERR2230080.contigs.RAST.CDS.2390 or ERR2230080.contigs.RAST.CDS.1052 or ERR2230080.contigs.RAST.CDS.282 or ERR2230080.contigs.RAST.CDS.1916 or ERR2230080.contigs.RAST.CDS.2628 or ERR2230080.contigs.RAST.CDS.1253 or ERR2230080.contigs.RAST.CDS.107 or ERR2230080.contigs.RAST.CDS.1016 or ERR2230080.contigs.RAST.CDS.924 or ERR2230080.contigs.RAST.CDS.1968 or ERR2230080.contigs.RAST.CDS.219 or ERR2230080.contigs.RAST.CDS.300 or ERR2230080.contigs.RAST.CDS.1647 or ERR2230080.contigs.RAST.CDS.1642 or ERR2230080.contigs.RAST.CDS.1987 or ERR2230080.contigs.RAST.CDS.147 or ERR2230080.contigs.RAST.CDS.580 or ERR2230080.contigs.RAST.CDS.1930 or ERR2230080.contigs.RAST.CDS.1501 or ERR2230080.contigs.RAST.CDS.1255 or ERR2230080.contigs.RAST.CDS.898

16. Arbutin 6-phosphate glucohydrolase (AB6PGH2), EC 3.2.1.86
   Arbutin 6-phosphate + H2O => beta-D-glucose 6-phosphate + Hydroquinone  (cytosol)
   Genes: ERR2230080.contigs.RAST.CDS.332 or ERR2230080.contigs.RAST.CDS.752 or ERR2230080.contigs.RAST.CDS.759 or ERR2230080.contigs.RAST.CDS.159 or ERR2230080.contigs.RAST.CDS.2390 or ERR2230080.contigs.RAST.CDS.917 or ERR2230080.contigs.RAST.CDS.2628 or ERR2230080.contigs.RAST.CDS.1916 or ERR2230080.contigs.RAST.CDS.107 or ERR2230080.contigs.RAST.CDS.1253 or ERR2230080.contigs.RAST.CDS.1052 or ERR2230080.contigs.RAST.CDS.282 or ERR2230080.contigs.RAST.CDS.219 or ERR2230080.contigs.RAST.CDS.300 or ERR2230080.contigs.RAST.CDS.924 or ERR2230080.contigs.RAST.CDS.1016 or ERR2230080.contigs.RAST.CDS.1968 or ERR2230080.contigs.RAST.CDS.1647 or ERR2230080.contigs.RAST.CDS.1642 or ERR2230080.contigs.RAST.CDS.580 or ERR2230080.contigs.RAST.CDS.147 or ERR2230080.contigs.RAST.CDS.1987 or ERR2230080.contigs.RAST.CDS.898 or ERR2230080.contigs.RAST.CDS.1930 or ERR2230080.contigs.RAST.CDS.1501 or ERR2230080.contigs.RAST.CDS.1255

17. alcohol dehydrogenase (ethanol) (ALCD2x), EC 1.1.1.1, 1.1.1.71
   Ethanol + NAD+ <=> Acetaldehyde + H+ + NADH  (cytosol)
   Genes: ERR2230080.contigs.RAST.CDS.652

18. Aldehyde Dehydrogenase (Acetaldehyde, NAD) (ALDD2x), EC 1.2.1.3, 1.2.1.5
   Acetaldehyde + H2O + NAD+ => Acetate + 2 H+ + NADH  (cytosol)
   Genes: ERR2230080.contigs.RAST.CDS.2319

19. 6-phospho-beta-glucosidase (BGLA1), EC 3.2.1.86
   6-Phospho-beta-D-glucosyl-(1,4)-D-glucose + H2O => D-Glucose 6-phosphate + D-glucose  (cytosol)
   Genes: ERR2230080.contigs.RAST.CDS.898 or ERR2230080.contigs.RAST.CDS.1501 or ERR2230080.contigs.RAST.CDS.1255 or ERR2230080.contigs.RAST.CDS.1930 or ERR2230080.contigs.RAST.CDS.1642 or ERR2230080.contigs.RAST.CDS.1647 or ERR2230080.contigs.RAST.CDS.580 or ERR2230080.contigs.RAST.CDS.1987 or ERR2230080.contigs.RAST.CDS.147 or ERR2230080.contigs.RAST.CDS.1253 or ERR2230080.contigs.RAST.CDS.107 or ERR2230080.contigs.RAST.CDS.2628 or ERR2230080.contigs.RAST.CDS.1916 or ERR2230080.contigs.RAST.CDS.282 or ERR2230080.contigs.RAST.CDS.1052 or ERR2230080.contigs.RAST.CDS.300 or ERR2230080.contigs.RAST.CDS.219 or ERR2230080.contigs.RAST.CDS.1968 or ERR2230080.contigs.RAST.CDS.924 or ERR2230080.contigs.RAST.CDS.1016 or ERR2230080.contigs.RAST.CDS.159 or ERR2230080.contigs.RAST.CDS.2390 or ERR2230080.contigs.RAST.CDS.759 or ERR2230080.contigs.RAST.CDS.752 or ERR2230080.contigs.RAST.CDS.332 or ERR2230080.contigs.RAST.CDS.917

20. aldose 1-epimerase (glucose), reversible (GALM1r), EC 5.1.3.3
   beta D-glucose <=> D-glucose  (cytosol)
   Genes: ERR2230080.contigs.RAST.CDS.2757

21. Hexokinase (D-Glucose:ATP) (HEX1), EC 2.7.1.1, 2.7.1.2
   ATP + D-glucose => ADP + D-Glucose 6-phosphate + H+  (cytosol)
   Genes: ERR2230080.contigs.RAST.CDS.2644

22. Enolase (ENO), EC 4.2.1.11
   D-Glycerate 2-phosphate <=> H2O + Phosphoenolpyruvate  (cytosol)
   Genes: ERR2230080.contigs.RAST.CDS.363

23. Pyruvate Kinase (PYK), EC 2.7.1.40
   ADP + H+ + Phosphoenolpyruvate => ATP + Pyruvate  (cytosol)
   Genes: ERR2230080.contigs.RAST.CDS.2845 or ERR2230080.contigs.RAST.CDS.327

24. L-Lactate Dehydrogenase (LDH_L), EC 1.1.1.27
   L-lactate + NAD+ <=> H+ + NADH + Pyruvate  (cytosol)
   Genes: ERR2230080.contigs.RAST.CDS.2386

25. fructose-1-phosphate kinase (FRUK), EC 2.7.1.56
   ATP + D-Fructose 1-phosphate => ADP + D-Fructose 1,6-bisphosphate + H+  (cytosol)
   Genes: ERR2230080.contigs.RAST.CDS.678 and unknown gene

26. glucose-1-phosphate adenylyltransferase (GLGC), EC 2.7.7.27
   ATP + D-Glucose 1-phosphate + H+ => ADP alpha-D-glucoside(2-) + Diphosphate  (cytosol)
   Genes: ERR2230080.contigs.RAST.CDS.1019 and ERR2230080.contigs.RAST.CDS.1020

27. ATPD-glucose 6-phosphotransferase (HEXb), EC 2.7.1.1
   ATP + beta D-glucose => ADP + beta-D-glucose 6-phosphate + H+  (cytosol)
   Genes: ERR2230080.contigs.RAST.CDS.2644

28. pyruvate dehydrogenase (dihydrolipoamide dehydrogenase) (PDHc), EC 1.8.1.4
   dihydrolipoamide + NAD+ => H+ + lipoamide + NADH  (cytosol)
   Genes: ERR2230080.contigs.RAST.CDS.1775

29. Phosphofructokinase (PFK_2), EC 2.7.1.11
   ATP + D-Tagatose 6-phosphate => ADP + H+ + D-Tagatose 1,6-biphosphate  (cytosol)
   Genes: (unknown gene and ERR2230080.contigs.RAST.CDS.678) or (ERR2230080.contigs.RAST.CDS.326 or ERR2230080.contigs.RAST.CDS.478)

30. D-Glyceraldehyde:NAD+ Oxidoreductase Ec:1.2.1.3 (r0392)
   D-Glyceraldehyde + H2O + NAD+ <=> D-glycerate + 2 H+ + NADH  (cytosol)
   Genes: ERR2230080.contigs.RAST.CDS.2319

Genes: ERR2230080.contigs.RAST.CDS.580, ERR2230080.contigs.RAST.CDS.1987, ERR2230080.contigs.RAST.CDS.147, ERR2230080.contigs.RAST.CDS.1647, ERR2230080.contigs.RAST.CDS.1642, ERR2230080.contigs.RAST.CDS.898, ERR2230080.contigs.RAST.CDS.1501, ERR2230080.contigs.RAST.CDS.1255, ERR2230080.contigs.RAST.CDS.1930, ERR2230080.contigs.RAST.CDS.159, ERR2230080.contigs.RAST.CDS.2390, ERR2230080.contigs.RAST.CDS.332, ERR2230080.contigs.RAST.CDS.759, ERR2230080.contigs.RAST.CDS.752, ERR2230080.contigs.RAST.CDS.917, ERR2230080.contigs.RAST.CDS.219, ERR2230080.contigs.RAST.CDS.300, ERR2230080.contigs.RAST.CDS.1968, ERR2230080.contigs.RAST.CDS.1016, ERR2230080.contigs.RAST.CDS.924, ERR2230080.contigs.RAST.CDS.107, ERR2230080.contigs.RAST.CDS.1253, ERR2230080.contigs.RAST.CDS.2628, ERR2230080.contigs.RAST.CDS.1916, ERR2230080.contigs.RAST.CDS.282, ERR2230080.contigs.RAST.CDS.1052, ERR2230080.contigs.RAST.CDS.443, ERR2230080.contigs.RAST.CDS.652, ERR2230080.contigs.RAST.CDS.2319, ERR2230080.contigs.RAST.CDS.363, ERR2230080.contigs.RAST.CDS.1597, ERR2230080.contigs.RAST.CDS.678, ERR2230080.contigs.RAST.CDS.687, ERR2230080.contigs.RAST.CDS.2757, ERR2230080.contigs.RAST.CDS.582, ERR2230080.contigs.RAST.CDS.1019, ERR2230080.contigs.RAST.CDS.1020, ERR2230080.contigs.RAST.CDS.2644, ERR2230080.contigs.RAST.CDS.2386, ERR2230080.contigs.RAST.CDS.1775, ERR2230080.contigs.RAST.CDS.478, ERR2230080.contigs.RAST.CDS.326, ERR2230080.contigs.RAST.CDS.567, ERR2230080.contigs.RAST.CDS.555, ERR2230080.contigs.RAST.CDS.292, ERR2230080.contigs.RAST.CDS.2752, ERR2230080.contigs.RAST.CDS.2845, ERR2230080.contigs.RAST.CDS.327, ERR2230080.contigs.RAST.CDS.566